Drug metabolism - cytochrome P450 in Bacteroides xylanisolvens
Subsystem of 371601.815 (emmamglass/ProbioticsAndWomensHealth), a genome-scale metabolic model of Bacteroides xylanisolvens. It holds 4 reactions and 2 genes.
The model file names no subsystems; reactions are grouped by the subsystem or pathway that their identifiers have in BiGG, VMH, KEGG or MetaCyc, so a group may be only a fragment of its pathway.
Identifiers like bfr:BF1290 are KEGG genes, often of other species, which seem to stand in for this genome's matching genes.

1. 2-phenyl-1,3-propanediol monocarbamate:NAD+ oxidoreductase (rxn11834_c), EC 1.1.1.1
   2-Phenyl-1,3-propanediol monocarbamate + NAD ⇌ 3-Carbamoyl-2-phenylpropionaldehyde + NADH + H+  (cytosol)
   Genes: bfr:BF1290

2. 4-hydroxy-5-phenyltetrahydro-1,3-oxazin-2-one:NAD+ oxidoreductase (rxn11838_c), EC 1.1.1.1
   4-Hydroxy-5-phenyltetrahydro-1,3-oxazin-2-one + NAD → 5-Phenyl-1,3-oxazinane-2,4-dione + NADH + H+  (cytosol)
   Genes: bfr:BF1290

3. alcophosphamide:NAD+ oxidoreductase (rxn11809_c), EC 1.1.1.1
   Aldophosphamide + NADH + H+ ⇌ Alcophosphamide + NAD  (cytosol)
   Genes: bfr:BF1290

4. 4-Glutathionyl Cyclophosphamide Hydrolase (rxn11808_c), EC 2.5.1.18
   GSH + Aldophosphamide ⇌ 4-Glutathionyl cyclophosphamide + H2O  (cytosol)
   Genes: mrm:A7982_02346